Stanieria-Cyanosphaera (paromita98/RECONSTRUCTION-OF-GENOME-SCALE-METABOLIC-MODEL): nucleoside and nucleotide degradation (archaea)
Organism: Stanieria cyanosphaera
15 reactions and 1 gene.

- H2O + CO2 + D-Ribulose 1,5-bisphosphate → 2 H+ + 2 3-Phosphoglycerate in the cytosol. 3-phospho-D-glycerate carboxy-lyase (dimerizing; D-ribulose-1,5-bisphosphate-forming) (EC 4.1.1.39), encoded by NC_019748_1_370463_369048.
- Phosphate + Adenosine ⇌ Adenine + Ribose 1-phosphate in the cytosol. Adenosine:phosphate alpha-D-ribosyltransferase (EC 2.4.2.1), no gene assigned.
- Phosphate + Deoxyadenosine ⇌ Adenine + deoxyribose-1-phosphate in the cytosol. Deoxyadenosine:orthophosphate ribosyltransferase (EC 2.4.2.1), no gene assigned.
- Phosphate + Deoxyguanosine ⇌ Guanine + deoxyribose-1-phosphate in the cytosol. Deoxyguanosine:orthophosphate ribosyltransferase (EC 2.4.2.1), no gene assigned.
- Phosphate + Guanosine ⇌ Ribose 1-phosphate + Guanine in the cytosol. guanosine:phosphate alpha-D-ribosyltransferase (EC 2.4.2.1), no gene assigned.
- Phosphate + Inosine ⇌ Ribose 1-phosphate + HYXN in the cytosol. inosine:phosphate alpha-D-ribosyltransferase (EC 2.4.2.1), no gene assigned.
- Phosphate + Deoxyinosine ⇌ HYXN + deoxyribose-1-phosphate in the cytosol. Deoxyinosine:orthophosphate ribosyltransferase (EC 2.4.2.1), no gene assigned.
- Phosphate + Deoxyuridine ⇌ Uracil + deoxyribose-1-phosphate in the cytosol. deoxyuridine:orthophosphate 2-deoxy-D-ribosyltransferase (EC 2.4.2.1), no gene assigned.
- Phosphate + Uridine ⇌ Uracil + Ribose 1-phosphate in the cytosol. Uridine:phosphate alpha-D-ribosyltransferase (EC 2.4.2.2, 2.4.2.3), no gene assigned.
- Phosphate + Nebularine ⇌ Ribose 1-phosphate + Purine in the cytosol. purine-nucleoside:phosphate ribosyltransferase (EC 2.4.2.1), no gene assigned.
- Ribose 1-phosphate + 5-FU ⇌ Phosphate + 5-Fluorouridine in the cytosol. 5-fluorouridine:phosphate alpha-D-ribosyltransferase (EC 2.4.2.2, 2.4.2.3), no gene assigned.
- Phosphate + N-Ribosylnicotinamide → H+ + Ribose 1-phosphate + Nicotinamide in the cytosol. N-Ribosylnicotinamide:orthophosphate ribosyltransferase (EC 2.4.2.1), no gene assigned.
- Phosphate + Nicotinate D-ribonucleoside → H+ + Ribose 1-phosphate + Niacin in the cytosol. Nicotinate D-ribonucleoside:orthophosphate ribosyltransferase (EC 2.4.2.1), no gene assigned.
- Phosphate + Xanthosine → Ribose 1-phosphate + XAN in the cytosol. Xanthosine:orthophosphate ribosyltransferase (EC 2.4.2.1), no gene assigned.
- O2 + D-Ribulose 1,5-bisphosphate → 2 H+ + 3-Phosphoglycerate + 2-Phosphoglycolate in the cytosol. D-Ribulose 1,5-bisphosphate oxygenase (EC 4.1.1.39), encoded by NC_019748_1_370463_369048.